A KEGG organism pathway
Organism: Shewanella sp. YLB-09 (Prokaryotes > Bacteria > other Gammaproteobacteria > Shewanella)
Derived from the reference map by orthology, which does not show that the pathway is active here.
Only part of this genome's gene assignments is listed here.

Reactions
  2-Oxoadipate => Glutaryl-CoA. 2-Oxoadipate + CoA + NAD+ <=> Glutaryl-CoA + CO2 + NADH + H+ (R01933, EC 1.2.1.-). Catalysed by dihydrolipoyl dehydrogenase: lpdA (FS418_03555); 2-oxoglutarate dehydrogenase E2 component (dihydrolipoamide succinyltransferase): odhB (FS418_10770).
  Crotonoyl-CoA => (S)-3-Hydroxybutanoyl-CoA. (S)-3-Hydroxybutanoyl-CoA <=> Crotonoyl-CoA + H2O (R03026, EC 4.2.1.17). Catalysed by 3-hydroxyacyl-CoA dehydrogenase / enoyl-CoA hydratase / 3-hydroxybutyryl-CoA epimerase: fadJ (FS418_09820); 3-hydroxyacyl-CoA dehydrogenase / enoyl-CoA hydratase / 3-hydroxybutyryl-CoA epimerase / enoyl-CoA isomerase: fadB (FS418_00095).
  (S)-3-Hydroxybutanoyl-CoA => Acetoacetyl-CoA. (S)-3-Hydroxybutanoyl-CoA + NAD+ <=> Acetoacetyl-CoA + NADH + H+ (R01975, EC 1.1.1.35). Catalysed by 3-hydroxyacyl-CoA dehydrogenase / enoyl-CoA hydratase / 3-hydroxybutyryl-CoA epimerase: fadJ; 3-hydroxyacyl-CoA dehydrogenase / enoyl-CoA hydratase / 3-hydroxybutyryl-CoA epimerase / enoyl-CoA isomerase: fadB.

The pathway described above: Tryptophan metabolism - Shewanella sp. YLB-09
KEGG pathway shey00380
Class: Metabolism > Amino acid metabolism
